585528.19 (emmamglass/bacterialvaginosis_interactions): Exchange and demand reactions
Organism: Gardnerella vaginalis ATCC 14018 = JCM 11026
114 reactions.

Boundary reactions, extracellular, both ways: Mn2+; 3MOP; L-Malate; fructoselysine; Dethiobiotin; L-met-L-ala; L-ala-L-gln; UDP-N-acetylglucosamine; Co3+; Malonyl-CoA; Na+; tetracosanoate; Celloheptaose; Ca2+; L-Prolinylglycine; Mg; Acetyl-ACP; dAMP; L-ala-L-leu; Quinolinate; Citrate; Catechol; 5-Methyltetrahydrofolate; Farnesylfarnesylgeraniol; FADH2; TPP; Farnesyldiphosphate; Ala-Ala; Trithionate; Supraene; hexadecanoyl-acp; Oxaloacetate; L-alanine-D-glutamate-meso-2,6-diaminoheptanedioate-D-alanine; Selenocysteine; Selenite; Selenate; Cl-; 3-Methyl-2-oxobutanoate; fe3; Sphinganine 1-phosphate; Tetrathionate; Tetradecenoyl-CoA; L-ala-L-his; K+; methymenaquinol 7; H2O; Sulfite; H+; Ubiquinol-8; L-Alanine; L-Arginine; L-Asparagine; L-Aspartate; L-Cysteine; L-Glutamine; L-Glutamate; Glycine; L-Histidine; L-Isoleucine; L-Leucine; L-Lysine; L-Methionine; L-Phenylalanine; L-Proline; L-Serine; L-Threonine; L-Tryptophan; L-Tyrosine; L-Valine; D-Glucose; Co2+; Fe2+; 4MOP; Cellotetraose; Putrescine; Succinate; PACT; Niacin; LL-2,6-Diaminopimelate; Citrulline; Prephenate; 4-Hydroxybutanoate; 2-Hydroxybutyrate; 5-10-Methylenetetrahydrofolate; Galactose; Dephospho-CoA; Sarcosine; Nitrite; Dihydropteroate; N-Acetyl-D-glucosamine1-phosphate; N-Acetylputrescine; NH3; Phosphopantetheine; Pantoate; FAD; L-alanine-D-glutamate-meso-2,6-diaminoheptanedioate; 2-Dehydropantoate; O2; Sulfate; 6-hydroxymethyl dihydropterin; N2; Ubiquinone-8.
Boundary reactions, cytosol, leaves the system: Biomass.
Boundary reactions, extracellular, leaves the system: Cytochrome c3+; 2-Oxoglutarate; Phosphate; Fumarate; 1,3-Bisphospho-D-glycerate; UDPglucuronate; Uracil; Cysteamine; Formate; UMP; UTP.